One subsystem of Path2Models BMID000000141126, a genome-scale metabolic model of Propionibacterium freudenreichii subsp. shermanii (strain ATCC 9614 / CIP 103027 / CIRM-BIA1): 10 reactions and 9 genes.
The model assigns no subsystems; reactions are grouped by the KEGG pathway of their KEGG reaction, so a group may be only a fragment of its pathway. Arrows are two-way because the pipeline did not curate directions.

reaction | equation | compartment | EC | gene rule | PMID
D-fructose-1,6-bisphosphate D-glyceraldehyde-3-phosphate-lyase (glycerone-phosphate-forming) | D-fructofuranose 1,6-bisphosphate(4-) <-> D-glyceraldehyde 3-phosphate + glycerone phosphate | intracellular | 4.1.2.13 | PFREUD_19150 or PFREUD_23890 | -
D-glyceraldehyde-3-phosphate aldose-ketose-isomerase | glycerone phosphate <-> D-glyceraldehyde 3-phosphate | intracellular | 5.3.1.1 | PFREUD_15110 or PFREUD_22460 | -
D-Fructose 1-phosphate D-glyceraldehyde-3-phosphate-lyase | D-glyceraldehyde + glycerone phosphate <-> D-fructofuranose 1-phosphate(2-) | intracellular | 4.1.2.13 | PFREUD_19150 or PFREUD_23890 | -
ATP:D-fructose-6-phosphate 1-phosphotransferase | H(+) + D-fructofuranose 1,6-bisphosphate(4-) + ADP <-> ATP + beta-D-fructofuranose 6-phosphate(2-) | intracellular | 2.7.1.11 | PFREUD_08290 | -
ATP:D-fructose 6-phosphotransferase | H(+) + ADP + beta-D-fructofuranose 6-phosphate(2-) <-> beta-D-fructofuranose + ATP | intracellular | 2.7.1.1, 2.7.1.4 | PFREUD_03920 | -
D-mannose-6-phosphate aldose-ketose-isomerase | beta-D-fructofuranose 6-phosphate(2-) <-> D-mannopyranose 6-phosphate(2-) | intracellular | 5.3.1.8 | PFREUD_18490 | -
diphosphate:D-fructose-6-phosphate 1-phosphotransferase | H(+) + D-fructofuranose 1,6-bisphosphate(4-) + phosphate <-> diphosphate(3-) + beta-D-fructofuranose 6-phosphate(2-) | intracellular | 2.7.1.90 | PFREUD_12040 or PFREUD_08290 | -
D-Fructose-1,6-bisphosphate 1-phosphohydrolase | H2O + D-fructofuranose 1,6-bisphosphate(4-) <-> beta-D-fructofuranose 6-phosphate(2-) + phosphate | intracellular | 3.1.3.11 | PFREUD_08290 | -
GTP:alpha-D-mannose-1-phosphate guanylyltransferase | H(+) + GTP + alpha-D-mannose 1-phosphate(2-) <-> diphosphate(3-) + GDP-alpha-D-mannose | intracellular | 2.7.7.13 | PFREUD_07330 | -
GDP:D-mannose-1-phosphate guanylyltransferase | H(+) + GDP-alpha-D-mannose + phosphate <-> H(+) + GDP(2-) + alpha-D-mannose 1-phosphate(2-) | intracellular | 2.7.7.22 | PFREUD_07330 | -

Subsystem: Fructose and mannose metabolism